AGORA2 Bacteroides caccae CL03T12C61: Fructose and mannose metabolism
Organism: Bacteroides caccae CL03T12C61
21 reactions and 47 genes.

1. Allulose 6-phosphate epimerase, EC 5.1.3, 5.1.3.-
   Allulose 6-phosphate <=> D-Fructose 6-phosphate  (cytosol)
   Genes: HMPREF1061_RS11485 or HMPREF1061_RS13100 or HMPREF1061_RS02215

2. ADP:D-fructose-6-phosphate 1-phosphotransferase
   ADP + D-Fructose 6-phosphate <=> AMP + D-Fructose 1,6-bisphosphate + H+  (cytosol)
   Genes: HMPREF1061_RS07600 or INE72_RS06845 [WP_005682246.1] or HMPREF1061_RS07565 or rbsK [WP_005675284.1] or HMPREF1061_RS07560 or HMPREF1061_RS04985 or rbsK [WP_005675285.1]

3. Mannose-6-Phosphate Isomerase, EC 5.3.1.8
   D-Mannose 6-phosphate <=> D-Fructose 6-phosphate  (cytosol)
   Genes: HMPREF1061_RS15600 or INE72_RS14000 [WP_005677873.1]

4. D-Fructose 1-Phosphate D-Glyceraldehyde-3-Phosphate-Lyase, EC 4.1.2.13
   D-Fructose 1-phosphate <=> Dihydroxyacetone phosphate + D-Glyceraldehyde  (cytosol)
   Genes: HMPREF1061_RS08850

5. L-fuculose 1-phosphate aldolase, EC 4.1.2.17
   L-Fuculose 1-phosphate <=> Dihydroxyacetone phosphate + (S)-lactaldehyde  (cytosol)
   Genes: HMPREF1061_RS16395

6. Rhamnulose-1-phosphate aldolase, EC 4.1.2.19
   L-Rhamnulose 1-phosphate <=> Dihydroxyacetone phosphate + (S)-lactaldehyde  (cytosol)
   Genes: rhaD [WP_005682179.1] or HMPREF1061_RS05485

7. Fructose-2, 6-Bisphosphate 2-Phosphatase, EC 3.1.3.46
   beta-D-fructofuranose 2,6-bisphosphate(4-) + H2O => D-Fructose 6-phosphate + phosphate  (cytosol)
   Genes: HMPREF1061_RS00115 or INE72_RS00950 [WP_005675580.1] or HMPREF1061_RS00120 or HMPREF1061_RS15345

8. L-fucose isomerase, EC 5.3.1.25
   L-fucose <=> L-fuculose  (cytosol)
   Genes: HMPREF1061_RS16390 or fucI [WP_005680526.1]

9. L-fuculokinase, EC 2.7.1.51
   ATP + L-fuculose => ADP + L-Fuculose 1-phosphate + H+  (cytosol)
   Genes: HMPREF1061_RS16400

10. Hexokinase (D-Mannose:ATP), EC 2.7.1.1, 2.7.1.7
   ATP + D-Mannose => ADP + H+ + D-Mannose 6-phosphate  (cytosol)

11. Phosphomannomutase, EC 5.4.2.8
   D-Mannose 1-phosphate <=> D-Mannose 6-phosphate  (cytosol)
   Genes: HMPREF1061_RS21245

12. mannose-1-phosphate guanylyltransferase, EC 2.7.7.13
   GTP + H+ + D-Mannose 1-phosphate => GDP-alpha-D-mannose(2-) + Diphosphate  (cytosol)
   Genes: (INE72_RS02640 [WP_005675336.1] or INE72_RS14800 [WP_005680744.1]) or (INE72_RS14800 [WP_005680744.1] or INE72_RS02640 [WP_005675336.1])

13. GDP-D-Mannose Dehydratase, EC 4.2.1.47
   GDP-alpha-D-mannose(2-) => GDP-4-dehydro-6-deoxy-alpha-D-mannose(2-) + H2O  (cytosol)
   Genes: gmd [WP_005676422.1] or HMPREF1061_RS15280

14. GDP-L-Fucose Synthase, EC 1.1.1.271
   GDP-4-dehydro-6-deoxy-alpha-D-mannose(2-) + H+ + NADPH => GDP-L-fucose(2-) + NADP+  (cytosol)
   Genes: HMPREF1061_RS15285

15. Mannose-1-Phosphate Guanylyltransferase (GDP), EC 2.7.7.22
   GDP + H+ + D-Mannose 1-phosphate => GDP-alpha-D-mannose(2-) + phosphate  (cytosol)
   Genes: (HMPREF1061_RS07750 or HMPREF1061_RS14805) or (HMPREF1061_RS14805 or HMPREF1061_RS07750)

16. Alpha-galactosidase (EC 3.2.1.22)
   H2O + mannotriose (beta-1,4) <=> D-Galactose + Melibiose  (cytosol)
   Genes: INE72_RS06035 [WP_005682394.1] or HMPREF1061_RS06040 or HMPREF1061_RS04210 or HMPREF1061_RS06135 or HMPREF1061_RS06580 or HMPREF1061_RS06085 or INE72_RS01980 [WP_005675498.1]

17. L-rhamnose isomerase, EC 5.3.1.14
   L-Rhamnose <=> L-Rhamnulose  (cytosol)
   Genes: (INE72_RS07335 [WP_005679059.1] or HMPREF1061_RS05475) or (INE72_RS07335 [WP_005679059.1] or HMPREF1061_RS05475)

18. rhamnulokinase, EC 2.7.1.5
   ATP + L-Rhamnulose => ADP + H+ + L-Rhamnulose 1-phosphate  (cytosol)
   Genes: rhaB [WP_005682181.1] or HMPREF1061_RS05470

19. salicylaldehyde:NAD+ oxidoreductase
   H2O + NAD+ + Salicylaldehyde <=> 2 H+ + NADH + Salicylic acid, o-Hydroxybenzoic acid  (cytosol)
   Genes: HMPREF1061_RS05085 or INE72_RS06945 [WP_005678936.1]

20. xylose isomerase, EC 5.3.1.5
   D-glucose <=> D-Fructose  (cytosol)
   Genes: (xylA [WP_005675918.1] or HMPREF1061_RS12655) or (INE72_RS22580 [WP_005678812.1] or HMPREF1061_RS02070)

21. Hexokinase (D-Fructose:ATP), EC 2.7.1.1, 2.7.1.4
   ATP + D-Fructose => ADP + D-Fructose 6-phosphate + H+  (cytosol)